Pathway: Metabolic pathways - Buttiauxella agrestis (part 4 of 10)
KEGG pathway bage01100
Organism: Buttiauxella agrestis (Prokaryotes > Bacteria > Enterobacteria > Buttiauxella)
Genes are placed on KEGG's reference pathway by orthology. The organism may not use every step.
Only part of this genome's gene assignments is listed here.

## Adenine ribonucleotide degradation, AMP => Urate (module M00958, complete in this genome)
3) From the substrate of step 1: AMP <=> Adenosine. AMP + H2O <=> Adenosine + Orthophosphate (R00183, EC 3.1.3.5). Catalysed by 5'-nucleotidase: BADSM9389_29400; 5'/3'-nucleotidase: surE; 5'-nucleotidase / UDP-sugar diphosphatase: ushA.
4) Adenosine <=> Inosine. Adenosine + H2O <=> Inosine + Ammonia (R01560, EC 3.5.4.4). Catalysed by adenosine deaminase: BADSM9389_22830; purine-nucleoside/S-methyl-5'-thioadenosine phosphorylase / adenosine deaminase: pgeF (BADSM9389_10160).
5) Inosine <=> Hypoxanthine. Inosine + Orthophosphate <=> Hypoxanthine + alpha-D-Ribose 1-phosphate (R01863, EC 2.4.2.1). Catalysed by purine-nucleoside phosphorylase: xapA (BADSM9389_27900); purine-nucleoside phosphorylase: deoD (BADSM9389_05990); purine-nucleoside/S-methyl-5'-thioadenosine phosphorylase / adenosine deaminase: pgeF; purine/pyrimidine-nucleoside phosphorylase: BADSM9389_32620.
6) Hypoxanthine <=> Xanthine. Hypoxanthine + NAD+ + H2O <=> Xanthine + NADH + H+ (R01768, EC 1.17.1.4). Catalysed by xanthine dehydrogenase YagR molybdenum-binding subunit: BADSM9389_18830; xanthine dehydrogenase YagS FAD-binding subunit: BADSM9389_18840; xanthine dehydrogenase small subunit: BADSM9389_19780; xanthine dehydrogenase large subunit: BADSM9389_19790; xanthine dehydrogenase YagT iron-sulfur-binding subunit: BADSM9389_18850.
7) Xanthine <=> Urate. Xanthine + NAD+ + H2O <=> Urate + NADH + H+ (R02103, EC 1.17.1.4). Catalysed by xanthine dehydrogenase YagR molybdenum-binding subunit: BADSM9389_18830; xanthine dehydrogenase YagS FAD-binding subunit: BADSM9389_18840; xanthine dehydrogenase small subunit: BADSM9389_19780; xanthine dehydrogenase large subunit: BADSM9389_19790; xanthine dehydrogenase YagT iron-sulfur-binding subunit: BADSM9389_18850.

## Ornithine biosynthesis, glutamate => ornithine (module M00028, complete in this genome)
1) L-Glutamate <=> N-Acetyl-L-glutamate. Acetyl-CoA + L-Glutamate <=> CoA + N-Acetyl-L-glutamate (R00259, EC 2.3.1.1). Catalysed by amino-acid N-acetyltransferase: BADSM9389_08710.
2) N-Acetyl-L-glutamate <=> N-Acetyl-L-glutamate 5-phosphate. ATP + N-Acetyl-L-glutamate <=> ADP + N-Acetyl-L-glutamate 5-phosphate (R02649, EC 2.7.2.8). Catalysed by acetylglutamate kinase: argB (BADSM9389_40460).
3) N-Acetyl-L-glutamate 5-phosphate <=> N-Acetyl-L-glutamate 5-semialdehyde. N-Acetyl-L-glutamate 5-semialdehyde + Orthophosphate + NADP+ <=> N-Acetyl-L-glutamate 5-phosphate + NADPH + H+ (R03443, EC 1.2.1.38). Catalysed by N-acetyl-gamma-glutamyl-phosphate reductase: BADSM9389_40470.
4) N-Acetyl-L-glutamate 5-semialdehyde <=> N-Acetylornithine. N-Acetylornithine + 2-Oxoglutarate <=> N-Acetyl-L-glutamate 5-semialdehyde + L-Glutamate (R02283, EC 2.6.1.11). Catalysed by acetylornithine/N-succinyldiaminopimelate aminotransferase: BADSM9389_03320.
5) N-Acetylornithine <=> L-Ornithine. N-Acetylornithine + H2O <=> Acetate + L-Ornithine (R00669, EC 3.5.1.16). Catalysed by acetylornithine deacetylase: BADSM9389_40480.

## Guanine ribonucleotide biosynthesis, IMP => GDP,GTP (module M00050, complete in this genome)
1) IMP <=> Xanthosine 5'-phosphate. IMP + NAD+ + H2O <=> Xanthosine 5'-phosphate + NADH + H+ (R01130, EC 1.1.1.205). Catalysed by IMP dehydrogenase: BADSM9389_11000.
2) Xanthosine 5'-phosphate <=> GMP. ATP + Xanthosine 5'-phosphate + Ammonia <=> AMP + Diphosphate + GMP (R01230, EC 6.3.5.2). Catalysed by GMP synthase (glutamine-hydrolysing): BADSM9389_11010. Alternatively: ATP + Xanthosine 5'-phosphate + L-Glutamine + H2O <=> AMP + Diphosphate + GMP + L-Glutamate (R01231, EC 6.3.5.2). Catalysed by GMP synthase (glutamine-hydrolysing): BADSM9389_11010.
3) GMP <=> GDP. ATP + GMP <=> ADP + GDP (R00332, EC 2.7.4.8). Catalysed by guanylate kinase: BADSM9389_41270.
4) GDP <=> GTP. ATP + GDP <=> ADP + GTP (R00330, EC 2.7.4.6). Catalysed by nucleoside-diphosphate kinase: BADSM9389_10870.

## Pyrimidine ribonucleotide biosynthesis, UMP => UDP/UTP,CDP/CTP (module M00052, complete in this genome)
1) UMP <=> UDP. ATP + UMP <=> ADP + UDP (R00158, EC 2.7.4.22). Catalysed by uridylate kinase: pyrH (BADSM9389_33840).
2) UDP <=> UTP. ATP + UDP <=> ADP + UTP (R00156, EC 2.7.4.6). Catalysed by nucleoside-diphosphate kinase: BADSM9389_10870.
3) UTP <=> CTP. ATP + UTP + Ammonia <=> ADP + Orthophosphate + CTP (R00571, EC 6.3.4.2). Catalysed by CTP synthase: pyrG (BADSM9389_09070). Alternatively: ATP + UTP + L-Glutamine + H2O <=> ADP + Orthophosphate + CTP + L-Glutamate (R00573, EC 6.3.4.2). Catalysed by CTP synthase: pyrG.
4) CTP <=> CDP. ATP + CDP <=> ADP + CTP (R00570, EC 2.7.4.6). Catalysed by nucleoside-diphosphate kinase: BADSM9389_10870.

## Glucuronate degradation, glucuronate => pyruvate + glyceraldehyde-3P (module M00061, complete in this genome)
1) D-Glucuronate <=> D-Fructuronate (R01482, EC 5.3.1.12). Catalysed by glucuronate isomerase: BADSM9389_36050.
2) D-Fructuronate <=> D-Mannonate. D-Mannonate + NAD+ <=> D-Fructuronate + NADH + H+ (R02454, EC 1.1.1.57). Catalysed by fructuronate reductase: BADSM9389_19740.
3) D-Mannonate <=> 2-Dehydro-3-deoxy-D-gluconate. D-Mannonate <=> 2-Dehydro-3-deoxy-D-gluconate + H2O (R05606, EC 4.2.1.8). Catalysed by mannonate dehydratase: uxuA (BADSM9389_13410); mannonate dehydratase: BADSM9389_19710, BADSM9389_31770.
4) 2-Dehydro-3-deoxy-D-gluconate <=> 2-Dehydro-3-deoxy-6-phospho-D-gluconate. ATP + 2-Dehydro-3-deoxy-D-gluconate <=> ADP + 2-Dehydro-3-deoxy-6-phospho-D-gluconate (R01541, EC 2.7.1.45). Catalysed by 2-dehydro-3-deoxygluconokinase: BADSM9389_00560, BADSM9389_01930.
5) 2-Dehydro-3-deoxy-6-phospho-D-gluconate <=> Pyruvate + D-Glyceraldehyde 3-phosphate. 2-Dehydro-3-deoxy-6-phospho-D-gluconate <=> D-Glyceraldehyde 3-phosphate + Pyruvate (R05605, EC 4.1.2.14). Catalysed by 2-dehydro-3-deoxyphosphogluconate aldolase / (4S)-4-hydroxy-2-oxoglutarate aldolase: BADSM9389_17580.

## ADP-LDmanHep biosynthesis, sedoheptulose-7P => ADP-LDmanHep (module M00064, complete in this genome)
1) Sedoheptulose 7-phosphate <=> D-glycero-beta-D-manno-Heptose 7-phosphate (R05645, EC 5.3.1.28). Catalysed by D-sedoheptulose 7-phosphate isomerase: BADSM9389_33040.
2) D-glycero-beta-D-manno-Heptose 7-phosphate <=> D-glycero-beta-D-manno-Heptose 1,7-bisphosphate. ATP + D-glycero-beta-D-manno-Heptose 7-phosphate <=> ADP + D-glycero-beta-D-manno-Heptose 1,7-bisphosphate (R05646, EC 2.7.1.167). Catalysed by D-beta-D-heptose 7-phosphate kinase / D-beta-D-heptose 1-phosphate adenosyltransferase: hldE (BADSM9389_35320).
3) D-glycero-beta-D-manno-Heptose 1,7-bisphosphate <=> D-glycero-beta-D-manno-Heptose 1-phosphate. D-glycero-beta-D-manno-Heptose 1,7-bisphosphate + H2O <=> D-glycero-beta-D-manno-Heptose 1-phosphate + Orthophosphate (R05647, EC 3.1.3.82). Catalysed by D-glycero-D-manno-heptose 1,7-bisphosphate phosphatase: BADSM9389_33540.
4) D-glycero-beta-D-manno-Heptose 1-phosphate <=> ADP-D-glycero-beta-D-manno-heptose. ATP + D-glycero-beta-D-manno-Heptose 1-phosphate <=> Diphosphate + ADP-D-glycero-beta-D-manno-heptose (R05644, EC 2.7.7.70). Catalysed by D-beta-D-heptose 7-phosphate kinase / D-beta-D-heptose 1-phosphate adenosyltransferase: hldE.
5) ADP-D-glycero-beta-D-manno-heptose <=> ADP-L-glycero-beta-D-manno-heptose (R05176, EC 5.1.3.20). Catalysed by ADP-L-glycero-D-manno-heptose 6-epimerase: BADSM9389_41010.

## Histidine degradation, histidine => N-formiminoglutamate => glutamate (module M00045, complete in this genome)
1) L-Histidine <=> Urocanate. L-Histidine <=> Urocanate + Ammonia (R01168, EC 4.3.1.3). Catalysed by histidine ammonia-lyase: hutH (BADSM9389_24610).
2) Urocanate <=> 4-Imidazolone-5-propanoate. 4-Imidazolone-5-propanoate <=> Urocanate + H2O (R02914, EC 4.2.1.49). Catalysed by urocanate hydratase: BADSM9389_24600.
3) 4-Imidazolone-5-propanoate <=> N-Formimino-L-glutamate. 4-Imidazolone-5-propanoate + H2O <=> N-Formimino-L-glutamate (R02288, EC 3.5.2.7). Catalysed by imidazolonepropionase: BADSM9389_24650.
4) N-Formimino-L-glutamate <=> N-Formyl-L-glutamate. N-Formimino-L-glutamate + H2O <=> N-Formyl-L-glutamate + Ammonia (R02286, EC 3.5.3.13). Catalysed by formimidoylglutamate deiminase: BADSM9389_24640.
5) N-Formyl-L-glutamate <=> L-Glutamate. N-Formyl-L-glutamate + H2O <=> Formate + L-Glutamate (R00525, EC 3.5.1.68). Catalysed by N-formylglutamate deformylase: BADSM9389_24660.

## NAD biosynthesis, aspartate => quinolinate => NAD (module M00115, complete in this genome)
1) L-Aspartate <=> Iminoaspartate. L-Aspartate + Oxygen <=> Iminoaspartate + Hydrogen peroxide (R00481, EC 1.4.3.16). Catalysed by L-aspartate oxidase: BADSM9389_10350.
2) Iminoaspartate <=> Quinolinate. Quinolinate + 2 H2O + Orthophosphate <=> Iminoaspartate + Glycerone phosphate (R04292, EC 2.5.1.72). Catalysed by quinolinate synthase: BADSM9389_13060.
3) Quinolinate <=> Nicotinate D-ribonucleotide. Nicotinate D-ribonucleotide + Diphosphate + CO2 <=> Quinolinate + 5-Phospho-alpha-D-ribose 1-diphosphate (R03348, EC 2.4.2.19). Catalysed by nicotinate-nucleotide pyrophosphorylase (carboxylating): BADSM9389_34410.
4) Nicotinate D-ribonucleotide <=> Deamino-NAD+. ATP + Nicotinate D-ribonucleotide <=> Diphosphate + Deamino-NAD+ (R03005, EC 2.7.7.1, 2.7.7.18). Catalysed by nicotinate-nucleotide adenylyltransferase: BADSM9389_29630; HTH-type transcriptional regulator, transcriptional repressor of NAD biosynthesis genes: BADSM9389_06050.
5) Deamino-NAD+ <=> NAD+. ATP + Deamino-NAD+ + Ammonia <=> AMP + Diphosphate + NAD+ (R00189, EC 6.3.1.5). Catalysed by NAD+ synthase: BADSM9389_24580.

## Pantothenate biosynthesis, valine/L-aspartate => pantothenate (module M00119, complete in this genome)
1) L-Valine <=> 3-Methyl-2-oxobutanoic acid. Reaction R01214 (BADSM9389_40230), as in step 5 of module M00019.
2) 3-Methyl-2-oxobutanoic acid <=> 2-Dehydropantoate. 5,10-Methylenetetrahydrofolate + 3-Methyl-2-oxobutanoic acid + H2O <=> Tetrahydrofolate + 2-Dehydropantoate (R01226, EC 2.1.2.11). Catalysed by 3-methyl-2-oxobutanoate hydroxymethyltransferase: panB (BADSM9389_34120).
3) 2-Dehydropantoate <=> (R)-Pantoate. (R)-Pantoate + NADP+ <=> 2-Dehydropantoate + NADPH + H+ (R02472, EC 1.1.1.169). Catalysed by 2-dehydropantoate 2-reductase: BADSM9389_32190.
4) New starting compound: L-Aspartate <=> beta-Alanine. L-Aspartate <=> beta-Alanine + CO2 (R00489, EC 4.1.1.11, 4.1.1.15). Catalysed by aspartate 1-decarboxylase: panD (BADSM9389_34140); glutamate decarboxylase: BADSM9389_37970.
5) (R)-Pantoate + beta-Alanine <=> Pantothenate. ATP + (R)-Pantoate + beta-Alanine <=> AMP + Diphosphate + Pantothenate (R02473, EC 6.3.2.1). Catalysed by pantoate--beta-alanine ligase: BADSM9389_34130.

## Coenzyme A biosynthesis, pantothenate => CoA (module M00120, complete in this genome)
1) Pantothenate <=> D-4'-Phosphopantothenate. ATP + Pantothenate <=> ADP + D-4'-Phosphopantothenate (R03018, EC 2.7.1.33). Catalysed by type I pantothenate kinase: BADSM9389_39440.
2) D-4'-Phosphopantothenate <=> (R)-4'-Phosphopantothenoyl-L-cysteine. CTP + D-4'-Phosphopantothenate + L-Cysteine <=> CMP + Diphosphate + (R)-4'-Phosphopantothenoyl-L-cysteine (R04231, EC 6.3.2.5). Catalysed by phosphopantothenoylcysteine decarboxylase / phosphopantothenate---cysteine ligase: BADSM9389_41190.
3) (R)-4'-Phosphopantothenoyl-L-cysteine <=> Pantetheine 4'-phosphate. (R)-4'-Phosphopantothenoyl-L-cysteine <=> Pantetheine 4'-phosphate + CO2 (R03269, EC 4.1.1.36). Catalysed by phosphopantothenoylcysteine decarboxylase / phosphopantothenate---cysteine ligase: BADSM9389_41190.
4) Pantetheine 4'-phosphate <=> Dephospho-CoA. ATP + Pantetheine 4'-phosphate <=> Diphosphate + Dephospho-CoA (R03035, EC 2.7.7.3). Catalysed by pantetheine-phosphate adenylyltransferase: BADSM9389_41140.
5) Dephospho-CoA <=> CoA. ATP + Dephospho-CoA <=> ADP + CoA (R00130, EC 2.7.1.24). Catalysed by dephospho-CoA kinase: BADSM9389_34460.

## Biotin biosynthesis, pimeloyl-ACP/CoA => biotin (module M00123, complete in this genome)
1) Pimeloyl-[acyl-carrier protein] <=> 8-Amino-7-oxononanoate. Pimeloyl-[acyl-carrier protein] + L-Alanine <=> 8-Amino-7-oxononanoate + Acyl-carrier protein + CO2 (R10124, EC 2.3.1.47). Catalysed by 8-amino-7-oxononanoate synthase: BADSM9389_28770.
2) New starting compound: Pimeloyl-CoA <=> 8-Amino-7-oxononanoate. Pimeloyl-CoA + L-Alanine <=> 8-Amino-7-oxononanoate + CoA + CO2 (R03210, EC 2.3.1.47). Catalysed by 8-amino-7-oxononanoate synthase: BADSM9389_28770.
3) 8-Amino-7-oxononanoate <=> 7,8-Diaminononanoate. S-Adenosyl-L-methionine + 8-Amino-7-oxononanoate <=> S-Adenosyl-4-methylthio-2-oxobutanoate + 7,8-Diaminononanoate (R03231, EC 2.6.1.62). Catalysed by adenosylmethionine---8-amino-7-oxononanoate aminotransferase: BADSM9389_28790.
4) 7,8-Diaminononanoate <=> Dethiobiotin. ATP + 7,8-Diaminononanoate + CO2 <=> ADP + Orthophosphate + Dethiobiotin (R03182, EC 6.3.3.3). Catalysed by dethiobiotin synthetase: bioD (BADSM9389_22960), BADSM9389_28750.
5) Dethiobiotin <=> Biotin. Dethiobiotin + Sulfur donor + 2 S-Adenosyl-L-methionine + 2 e- + 2 H+ <=> Biotin + 2 L-Methionine + 2 5'-Deoxyadenosine (R01078, EC 2.8.1.6). Catalysed by biotin synthase: BADSM9389_28780.

## Galactonate degradation, De Ley-Doudoroff pathway, galactonate => glycerate-3P (module M00552, complete in this genome)
1) D-Galactonate <=> 2-Dehydro-3-deoxy-D-galactonate. D-Galactonate <=> 2-Dehydro-3-deoxy-D-galactonate + H2O (R03033, EC 4.2.1.6). Catalysed by galactonate dehydratase: BADSM9389_00100.
2) 2-Dehydro-3-deoxy-D-galactonate <=> 2-Dehydro-3-deoxy-6-phospho-D-galactonate. ATP + 2-Dehydro-3-deoxy-D-galactonate <=> ADP + 2-Dehydro-3-deoxy-6-phospho-D-galactonate (R03387, EC 2.7.1.58). Catalysed by 2-dehydro-3-deoxygalactonokinase: BADSM9389_00080, BADSM9389_06450, BADSM9389_30260.
3) 2-Dehydro-3-deoxy-6-phospho-D-galactonate <=> D-Glyceraldehyde 3-phosphate. 2-Dehydro-3-deoxy-6-phospho-D-galactonate <=> Pyruvate + D-Glyceraldehyde 3-phosphate (R01064, EC 4.1.2.21). Catalysed by 2-dehydro-3-deoxyphosphogalactonate aldolase: BADSM9389_00090, BADSM9389_06440, BADSM9389_30250.
4) D-Glyceraldehyde 3-phosphate <=> 3-Phospho-D-glyceroyl phosphate. Reaction R01061 (BADSM9389_20850, BADSM9389_24920), as in step 6 of module M00001.
5) 3-Phospho-D-glyceroyl phosphate <=> 3-Phospho-D-glycerate. Reaction R01512 (BADSM9389_07230), as in step 7 of module M00001.

## Arginine succinyltransferase pathway, arginine => glutamate (module M00879, complete in this genome)
1) L-Arginine <=> N2-Succinyl-L-arginine. Succinyl-CoA + L-Arginine <=> CoA + N2-Succinyl-L-arginine (R00832, EC 2.3.1.109). Catalysed by arginine N-succinyltransferase: BADSM9389_24710.
2) N2-Succinyl-L-arginine <=> N2-Succinyl-L-ornithine. N2-Succinyl-L-arginine + 2 H2O <=> N2-Succinyl-L-ornithine + CO2 + 2 Ammonia (R04189, EC 3.5.3.23). Catalysed by succinylarginine dihydrolase: BADSM9389_24690.
3) N2-Succinyl-L-ornithine <=> N-Succinyl-L-glutamate 5-semialdehyde. N2-Succinyl-L-ornithine + 2-Oxoglutarate <=> N-Succinyl-L-glutamate 5-semialdehyde + L-Glutamate (R04217, EC 2.6.1.81). Catalysed by succinylornithine aminotransferase: BADSM9389_24720.
4) N-Succinyl-L-glutamate 5-semialdehyde <=> N-Succinyl-L-glutamate. N-Succinyl-L-glutamate 5-semialdehyde + NAD+ + H2O <=> N-Succinyl-L-glutamate + NADH + H+ (R05049, EC 1.2.1.71). Catalysed by succinylglutamic semialdehyde dehydrogenase: astD (BADSM9389_24700).
5) N-Succinyl-L-glutamate <=> L-Glutamate. N-Succinyl-L-glutamate + H2O <=> L-Glutamate + Succinate (R00411, EC 3.5.1.96). Catalysed by succinylglutamate desuccinylase: astE (BADSM9389_24680).

## Molybdenum cofactor biosynthesis, GTP => molybdenum cofactor (module M00880, complete in this genome)
1) GTP <=> (8S)-3',8-Cyclo-7,8-dihydroguanosine 5'-triphosphate. GTP + S-Adenosyl-L-methionine + Reduced acceptor <=> (8S)-3',8-Cyclo-7,8-dihydroguanosine 5'-triphosphate + 5'-Deoxyadenosine + L-Methionine + Acceptor (R09394, EC 4.1.99.22). Catalysed by GTP 3',8-cyclase: moaA (BADSM9389_28700).
2) (8S)-3',8-Cyclo-7,8-dihydroguanosine 5'-triphosphate <=> Precursor Z. (8S)-3',8-Cyclo-7,8-dihydroguanosine 5'-triphosphate + H2O <=> Precursor Z + Diphosphate (R11372, EC 4.6.1.17). Catalysed by cyclic pyranopterin monophosphate synthase: moaC (BADSM9389_28680).
3) Precursor Z <=> Molybdopterin. Precursor Z + 2 Thiocarboxy-[sulfur-carrier protein] <=> Molybdopterin + 2 Sulfur-carrier protein (R09395, EC 2.8.1.12). Catalysed by molybdopterin synthase catalytic subunit: moaE (BADSM9389_28660).
4) Molybdopterin <=> Adenylated molybdopterin. ATP + Molybdopterin <=> Diphosphate + Adenylated molybdopterin (R09726, EC 2.7.7.75). Catalysed by molybdopterin adenylyltransferase: moaB (BADSM9389_28690); molybdopterin adenylyltransferase: BADSM9389_06250.
5) Adenylated molybdopterin <=> Molybdoenzyme molybdenum cofactor. Adenylated molybdopterin + Molybdate <=> Molybdoenzyme molybdenum cofactor + AMP + H2O (R09735, EC 2.10.1.1). Catalysed by molybdopterin molybdotransferase: BADSM9389_13740.

## GABA (gamma-Aminobutyrate) shunt (module M00027, complete in this genome)
1) L-Glutamate <=> 4-Aminobutanoate. L-Glutamate <=> 4-Aminobutanoate + CO2 (R00261, EC 4.1.1.15). Catalysed by glutamate decarboxylase: BADSM9389_37970.
2) 4-Aminobutanoate <=> Succinate semialdehyde. 4-Aminobutanoate + 2-Oxoglutarate <=> Succinate semialdehyde + L-Glutamate (R01648, EC 2.6.1.19). Catalysed by 4-aminobutyrate aminotransferase: BADSM9389_18630; 4-aminobutyrate aminotransferase / (S)-3-amino-2-methylpropionate transaminase / 5-aminovalerate transaminase: gabT (BADSM9389_15190).
3) Succinate semialdehyde <=> Succinate. Succinate semialdehyde + NAD+ + H2O <=> Succinate + NADH + H+ (R00713, EC 1.2.1.16). Catalysed by succinate-semialdehyde dehydrogenase / glutarate-semialdehyde dehydrogenase: BADSM9389_04430, gabD (BADSM9389_18640). Alternatively: Succinate semialdehyde + NADP+ + H2O <=> Succinate + NADPH + H+ (R00714, EC 1.2.1.16, 1.2.1.79). Catalysed by succinate-semialdehyde dehydrogenase / glutarate-semialdehyde dehydrogenase: BADSM9389_04430, gabD.

## Adenine ribonucleotide biosynthesis, IMP => ADP,ATP (module M00049, complete in this genome)
1) IMP <=> N6-(1,2-Dicarboxyethyl)-AMP. GTP + IMP + L-Aspartate <=> GDP + Orthophosphate + N6-(1,2-Dicarboxyethyl)-AMP (R01135, EC 6.3.4.4). Catalysed by adenylosuccinate synthase: BADSM9389_37220.
2) N6-(1,2-Dicarboxyethyl)-AMP <=> AMP. N6-(1,2-Dicarboxyethyl)-AMP <=> Fumarate + AMP (R01083, EC 4.3.2.2). Catalysed by adenylosuccinate lyase: BADSM9389_25170.
3) AMP <=> ADP. ATP + AMP <=> 2 ADP (R00127, EC 2.7.4.3). Catalysed by adenylate kinase: BADSM9389_31530.
4) ADP <=> ATP. ATP + NDP <=> ADP + Nucleoside triphosphate (R00331, EC 2.7.4.6). Catalysed by nucleoside-diphosphate kinase: BADSM9389_10870.

## CMP-KDO biosynthesis, ribulose-5P => CMP-KDO (module M00063, complete in this genome)
1) D-Ribulose 5-phosphate <=> D-Arabinose 5-phosphate. D-Arabinose 5-phosphate <=> D-Ribulose 5-phosphate (R01530, EC 5.3.1.13). Catalysed by arabinose-5-phosphate isomerase: kdsD (BADSM9389_04750).
2) D-Arabinose 5-phosphate <=> 3-Deoxy-D-manno-octulosonate 8-phosphate. 3-Deoxy-D-manno-octulosonate 8-phosphate + Orthophosphate <=> Phosphoenolpyruvate + D-Arabinose 5-phosphate + H2O (R03254, EC 2.5.1.55). Catalysed by 2-dehydro-3-deoxyphosphooctonate aldolase (KDO 8-P synthase): BADSM9389_23580.
3) 3-Deoxy-D-manno-octulosonate 8-phosphate <=> 3-Deoxy-D-manno-octulosonate. 3-Deoxy-D-manno-octulosonate 8-phosphate + H2O <=> 3-Deoxy-D-manno-octulosonate + Orthophosphate (R03350, EC 3.1.3.45). Catalysed by 3-deoxy-D-manno-octulosonate 8-phosphate phosphatase (KDO 8-P phosphatase): kdsC (BADSM9389_04740).
4) 3-Deoxy-D-manno-octulosonate <=> CMP-3-deoxy-D-manno-octulosonate. CTP + 3-Deoxy-D-manno-octulosonate <=> Diphosphate + CMP-3-deoxy-D-manno-octulosonate (R03351, EC 2.7.7.38). Catalysed by 3-deoxy-manno-octulosonate cytidylyltransferase (CMP-KDO synthetase): BADSM9389_27270.

## Assimilatory sulfate reduction, sulfate => H2S (module M00176, complete in this genome)
1) Sulfate <=> Adenylyl sulfate. ATP + Sulfate <=> Diphosphate + Adenylyl sulfate (R00529, EC 2.7.7.4). Catalysed by sulfate adenylyltransferase subunit 1: BADSM9389_09200; sulfate adenylyltransferase subunit 2: cysD (BADSM9389_09190).
2) Adenylyl sulfate <=> 3'-Phosphoadenylyl sulfate. ATP + Adenylyl sulfate <=> ADP + 3'-Phosphoadenylyl sulfate (R00509, EC 2.7.1.25). Catalysed by adenylylsulfate kinase: BADSM9389_09210.
3) 3'-Phosphoadenylyl sulfate <=> Sulfite. Thioredoxin + 3'-Phosphoadenylyl sulfate <=> Thioredoxin disulfide + Sulfite + Adenosine 3',5'-bisphosphate (R02021, EC 1.8.4.8). Catalysed by phosphoadenosine phosphosulfate reductase: BADSM9389_09170.
4) Sulfite <=> Hydrogen sulfide. Hydrogen sulfide + 3 NADP+ + 3 H2O <=> Sulfite + 3 NADPH + 3 H+ (R00858, EC 1.8.1.2). Catalysed by sulfite reductase (NADPH) flavoprotein alpha-component: BADSM9389_09150; sulfite reductase (NADPH) hemoprotein beta-component: BADSM9389_09160.

## Glycine cleavage system (module M00621, complete in this genome)
1) Glycine + Lipoylprotein <=> [Protein]-S8-aminomethyldihydrolipoyllysine + CO2 (R03425, EC 1.4.4.2). Catalysed by glycine cleavage system P protein (glycine dehydrogenase): BADSM9389_07450.
2) [Protein]-S8-aminomethyldihydrolipoyllysine + Tetrahydrofolate <=> Dihydrolipoylprotein + 5,10-Methylenetetrahydrofolate + Ammonia (R04125, EC 2.1.2.10). Catalysed by glycine cleavage system T protein (aminomethyltransferase): gcvT (BADSM9389_07430).
3) Dihydrolipoylprotein <=> Lipoylprotein. Dihydrolipoylprotein + NAD+ <=> Lipoylprotein + NADH + H+ (R03815, EC 1.8.1.4). Catalysed by dihydrolipoyl dehydrogenase: lpdA.
4) From the substrate of step 2: Glycine + Tetrahydrofolate <=> Ammonia + 5,10-Methylenetetrahydrofolate. Glycine + Tetrahydrofolate + NAD+ <=> 5,10-Methylenetetrahydrofolate + Ammonia + CO2 + NADH + H+ (R01221, EC 1.4.1.27). Catalysed by glycine cleavage system P protein (glycine dehydrogenase): BADSM9389_07450; dihydrolipoyl dehydrogenase: lpdA; glycine cleavage system T protein (aminomethyltransferase): gcvT; glycine cleavage system H protein: BADSM9389_07440.

## Galactose degradation, Leloir pathway, galactose => alpha-D-glucose-1P (module M00632, complete in this genome)
1) D-Galactose <=> alpha-D-Galactose (R10619, EC 5.1.3.3). Catalysed by aldose 1-epimerase: BADSM9389_10640, galM (BADSM9389_13120).
2) alpha-D-Galactose <=> alpha-D-Galactose 1-phosphate. ATP + alpha-D-Galactose <=> ADP + alpha-D-Galactose 1-phosphate (R01092, EC 2.7.1.6). Catalysed by galactokinase: BADSM9389_13130.
3) alpha-D-Galactose 1-phosphate + UDP-glucose <=> UDP-alpha-D-galactose + D-Glucose 1-phosphate. UDP-glucose + alpha-D-Galactose 1-phosphate <=> D-Glucose 1-phosphate + UDP-alpha-D-galactose (R00955, EC 2.7.7.12). Catalysed by UDPglucose--hexose-1-phosphate uridylyltransferase: galT (BADSM9389_13140).
4) UDP-alpha-D-galactose <=> UDP-glucose. UDP-glucose <=> UDP-alpha-D-galactose (R00291, EC 5.1.3.2). Catalysed by UDP-glucose 4-epimerase: BADSM9389_13150, BADSM9389_16650.

## Dissimilatory nitrate reduction, nitrate => ammonia (module M00530, complete in this genome)
1) Nitrate <=> Nitrite. Nitrite + Acceptor + H2O <=> Nitrate + Reduced acceptor (R00798, EC 1.7.99.-). Catalysed by nitrate reductase / nitrite oxidoreductase, alpha subunit: BADSM9389_23390; nitrate reductase / nitrite oxidoreductase, beta subunit: BADSM9389_23380; nitrate reductase gamma subunit: narI (BADSM9389_23360); nitrate reductase (cytochrome): BADSM9389_11310; nitrate reductase (cytochrome), electron transfer subunit: BADSM9389_11320. Alternatively: Nitrate + Hydroquinone <=> Nitrite + Quinone + H2O (R09497, EC 1.7.5.1). Catalysed by nitrate reductase / nitrite oxidoreductase, alpha subunit: BADSM9389_23390; nitrate reductase / nitrite oxidoreductase, beta subunit: BADSM9389_23380; nitrate reductase gamma subunit: narI. Alternatively: 2 Ferrocytochrome + Nitrate <=> 2 Ferricytochrome + Nitrite + H2O (R03071, EC 1.9.6.1). Catalysed by nitrate reductase (cytochrome): BADSM9389_11310.
2) Nitrite <=> Ammonia. Ammonia + 3 NAD+ + 2 H2O <=> Nitrite + 3 NADH + 3 H+ (R00787, EC 1.7.1.15, 1.7.1.4). Catalysed by nitrite reductase [NAD(P)H]: nirD (BADSM9389_23480); nitrite reductase (NADH) large subunit: BADSM9389_03260; nitrite reductase (NADH) small subunit: BADSM9389_03250.

## Leucine biosynthesis, 2-oxoisovalerate => 2-oxoisocaproate (module M00432, complete in this genome)
1) 3-Methyl-2-oxobutanoic acid + Acetyl-CoA <=> alpha-Isopropylmalate. alpha-Isopropylmalate + CoA <=> Acetyl-CoA + 3-Methyl-2-oxobutanoic acid + H2O (R01213, EC 2.3.3.13). Catalysed by 2-isopropylmalate synthase: BADSM9389_34730.
2) alpha-Isopropylmalate => (2R,3S)-3-Isopropylmalate. alpha-Isopropylmalate <=> 2-Isopropylmaleate + H2O (R03968, EC 4.2.1.33). Catalysed by 3-isopropylmalate/(R)-2-methylmalate dehydratase large subunit: BADSM9389_34750; 3-isopropylmalate/(R)-2-methylmalate dehydratase small subunit: BADSM9389_34760. Then: (2R,3S)-3-Isopropylmalate <=> 2-Isopropylmaleate + H2O (R04001, EC 4.2.1.33). Catalysed by 3-isopropylmalate/(R)-2-methylmalate dehydratase large subunit: BADSM9389_34750; 3-isopropylmalate/(R)-2-methylmalate dehydratase small subunit: BADSM9389_34760.
3) (2R,3S)-3-Isopropylmalate <=> 4-Methyl-2-oxopentanoate. (2R,3S)-3-Isopropylmalate + NAD+ <=> (2S)-2-Isopropyl-3-oxosuccinate + NADH + H+ (R04426, EC 1.1.1.85). Catalysed by 3-isopropylmalate dehydrogenase: BADSM9389_34740. Then: 4-Methyl-2-oxopentanoate + CO2 <=> (2S)-2-Isopropyl-3-oxosuccinate (R01652). Non-enzymatic.

## Fatty acid biosynthesis, initiation (module M00082, complete in this genome)
1) Acetyl-CoA <=> Malonyl-CoA. ATP + Acetyl-CoA + HCO3- <=> ADP + Orthophosphate + Malonyl-CoA (R00742, EC 6.4.1.2). Catalysed by acetyl-CoA carboxylase, biotin carboxylase subunit: accC (BADSM9389_04260); acetyl-CoA carboxylase carboxyl transferase subunit alpha: accA (BADSM9389_33700); acetyl-CoA carboxylase carboxyl transferase subunit beta: BADSM9389_12300; acetyl-CoA carboxylase biotin carboxyl carrier protein: BADSM9389_04270.
2) Malonyl-CoA <=> Malonyl-[acyl-carrier protein]. Malonyl-CoA + Acyl-carrier protein <=> CoA + Malonyl-[acyl-carrier protein] (R01626, EC 2.3.1.39). Catalysed by [acyl-carrier-protein] S-malonyltransferase: fabD (BADSM9389_25650).
3) From the substrate of step 1: Acetyl-CoA <=> Acetyl-[acyl-carrier protein]. Reaction R01624.
4) Acetyl-[acyl-carrier protein] + Malonyl-[acyl-carrier protein] <=> Acetoacetyl-[acp]. Reaction R04355 (BADSM9389_12230, BADSM9389_26220, BADSM9389_25620, BADSM9389_26190), as in step 1 of module M00083.
* Alternative to steps 3-4: Acetyl-CoA + Malonyl-[acyl-carrier protein] <=> Acetoacetyl-[acp]. Acetyl-CoA + Malonyl-[acyl-carrier protein] <=> Acetoacetyl-[acp] + CoA + CO2 (R10707, EC 2.3.1.180). Catalysed by 3-oxoacyl-[acyl-carrier-protein] synthase III: BADSM9389_25660.

## Pyruvate oxidation, pyruvate => acetyl-CoA (module M00307, complete in this genome)
1) Pyruvate + Thiamin diphosphate => 2-(alpha-Hydroxyethyl)thiamine diphosphate. Pyruvate + Thiamin diphosphate <=> 2-(alpha-Hydroxyethyl)thiamine diphosphate + CO2 (R00014, EC 1.2.4.1, 2.2.1.6). Catalysed by pyruvate dehydrogenase E1 component: BADSM9389_34320; acetolactate synthase I/II/III large subunit: BADSM9389_30830, BADSM9389_34710, BADSM9389_40250; acetolactate synthase I/III small subunit: BADSM9389_30820, ilvN; acetolactate synthase II small subunit: BADSM9389_40240.
2) 2-(alpha-Hydroxyethyl)thiamine diphosphate + Enzyme N6-(lipoyl)lysine <=> [Dihydrolipoyllysine-residue acetyltransferase] S-acetyldihydrolipoyllysine + Thiamin diphosphate (R03270, EC 1.2.4.1). Catalysed by pyruvate dehydrogenase E1 component: BADSM9389_34320.
3) [Dihydrolipoyllysine-residue acetyltransferase] S-acetyldihydrolipoyllysine => Acetyl-CoA + Enzyme N6-(dihydrolipoyl)lysine. Acetyl-CoA + Enzyme N6-(dihydrolipoyl)lysine <=> CoA + [Dihydrolipoyllysine-residue acetyltransferase] S-acetyldihydrolipoyllysine (R02569, EC 2.3.1.12). Catalysed by pyruvate dehydrogenase E2 component (dihydrolipoyllysine-residue acetyltransferase): aceF (BADSM9389_34310).
* Alternative to steps 1-3: Pyruvate <=> Acetyl-CoA. Pyruvate + CoA + NAD+ <=> Acetyl-CoA + CO2 + NADH + H+ (R00209, EC 1.2.1.104). Catalysed by pyruvate dehydrogenase E1 component: BADSM9389_34320; dihydrolipoyl dehydrogenase: lpdA; pyruvate dehydrogenase E2 component (dihydrolipoyllysine-residue acetyltransferase): aceF. Alternatively: 2 Reduced ferredoxin + Acetyl-CoA + CO2 + 2 H+ <=> 2 Oxidized ferredoxin + Pyruvate + CoA (R01196, EC 1.2.7.1). Catalysed by pyruvate-ferredoxin/flavodoxin oxidoreductase: BADSM9389_21770. Alternatively: Pyruvate + CoA + Oxidized flavodoxin <=> Acetyl-CoA + CO2 + Reduced flavodoxin (R10866, EC 1.2.8.1). Catalysed by pyruvate-ferredoxin/flavodoxin oxidoreductase: BADSM9389_21770.
4) Enzyme N6-(dihydrolipoyl)lysine <=> Enzyme N6-(lipoyl)lysine. Reaction R07618 (lpdA), as in step 6 of module M00009.

## Glycogen biosynthesis, glucose-1P => glycogen/starch (module M00854, complete in this genome)
1) D-Glucose 1-phosphate <=> UDP-glucose. UTP + D-Glucose 1-phosphate <=> Diphosphate + UDP-glucose (R00289, EC 2.7.7.9). Catalysed by UTP--glucose-1-phosphate uridylyltransferase: galF (BADSM9389_14930), BADSM9389_23280.
2) UDP-glucose <=> Amylose. Reaction R00292.
3) From the substrate of step 1: D-Glucose 1-phosphate <=> ADP-glucose. ATP + D-Glucose 1-phosphate <=> Diphosphate + ADP-glucose (R00948, EC 2.7.7.27). Catalysed by glucose-1-phosphate adenylyltransferase: glgC (BADSM9389_02710).
4) ADP-glucose <=> Amylose. ADP-glucose + Amylose <=> ADP + Amylose (R02421, EC 2.4.1.21). Catalysed by starch synthase: glgA (BADSM9389_02720).
5) Amylose <=> Starch (R02110, EC 2.4.1.18). Catalysed by 1,4-alpha-glucan branching enzyme: BADSM9389_02690.

## Lipoic acid biosynthesis, plants and bacteria, octanoyl-ACP => dihydrolipoyl-E2/H (module M00881, complete in this genome)
1) Octanoyl-[acp] <=> [Lipoyl-carrier protein E2]-N6-octanoyl-L-lysine. Octanoyl-[acp] + Lipoyl-carrier protein E2 <=> [Lipoyl-carrier protein E2]-N6-octanoyl-L-lysine + Acyl-carrier protein (R12427, EC 2.3.1.181). Catalysed by lipoyl(octanoyl) transferase: BADSM9389_29730.
